EMBL GEMs Cloacibacterium normanense DSM 15886: Tyrosine, Tryptophan, and Phenylalanine Metabolism
Organism: Cloacibacterium normanense DSM 15886
21 reactions and 21 genes.
The model file names no subsystems; reactions are grouped by the subsystem or pathway that their identifiers have in BiGG, VMH, KEGG or MetaCyc, so a group may be only a fragment of its pathway.

- D-Erythrose 4-phosphate + H2O + Phosphoenolpyruvate => 2-Dehydro-3-deoxy-D-arabino-heptonate 7-phosphate + Phosphate in the cytosol. 3-deoxy-D-arabino-heptulosonate 7-phosphate synthetase (EC 2.5.1.54), encoded by EB819_RS04455 [WP_069798398_1].
- 2-Dehydro-3-deoxy-D-arabino-heptonate 7-phosphate => 3-Dehydroquinate + Phosphate in the cytosol. 3-dehydroquinate synthase (EC 4.2.3.4), encoded by aroB [WP_069797349_1].
- 3-Dehydroquinate => 3-Dehydroshikimate + H2O in the cytosol. 3-dehydroquinate dehydratase, irreversible (EC 4.2.1.10), encoded by aroQ [WP_069800819_1].
- 3-Dehydroshikimate + H+ + NADPH <=> NADP+ + Shikimate in the cytosol. Shikimate dehydrogenase (EC 1.1.1.282), encoded by EB819_RS01595 [WP_069797173_1].
- ATP + Shikimate => ADP + H+ + Shikimate 5-phosphate in the cytosol. Shikimate kinase (EC 2.7.1.71), encoded by EB819_RS02120 [WP_069799446_1].
- Phosphoenolpyruvate + Shikimate 5-phosphate <=> 5-O-(1-Carboxyvinyl)-3-phosphoshikimate + Phosphate in the cytosol. 3-phosphoshikimate 1-carboxyvinyltransferase (EC 2.5.1.19), encoded by EB819_RS00055 [WP_069800975_1].
- 5-O-(1-Carboxyvinyl)-3-phosphoshikimate => Chorismate + Phosphate in the cytosol. Chorismate synthase (EC 4.2.3.5), encoded by aroC [WP_069799522_1].
- Chorismate + L-Glutamine => Anthranilate + L-Glutamate + H+ + Pyruvate in the cytosol. Anthranilate synthase (EC 4.1.3.27), encoded by trpD [WP_069799155_1] or EB819_RS05725 [WP_069799159_1] or EB819_RS10575 [WP_069800455_1] or (EB819_RS05730 [WP_069799157_1] and EB819_RS05725 [WP_069799159_1]).
- Anthranilate + 5-Phospho-alpha-D-ribose 1-diphosphate => Diphosphate + N-(5-Phospho-D-ribosyl)anthranilate in the cytosol. Anthranilate phosphoribosyltransferase (EC 2.4.2.18), encoded by trpD [WP_069799155_1] or EB819_RS05725 [WP_069799159_1].
- N-(5-Phospho-D-ribosyl)anthranilate => 1-(2-Carboxyphenylamino)-1-deoxy-D-ribulose 5-phosphate in the cytosol. Phosphoribosylanthranilate isomerase (irreversible) (EC 5.3.1.24), encoded by EB819_RS05745 [WP_069799151_1].
- 1-(2-Carboxyphenylamino)-1-deoxy-D-ribulose 5-phosphate + H+ => C'-(3-Indolyl)-glycerol 3-phosphate + CO2 + H2O in the cytosol. Indole-3-glycerol-phosphate synthase (EC 4.1.1.48), encoded by EB819_RS05745 [WP_069799151_1] or trpC [WP_069799153_1].
- C'-(3-Indolyl)-glycerol 3-phosphate + L-Serine => Glyceraldehyde 3-phosphate + H2O + L-Tryptophan in the cytosol. Tryptophan synthase (indoleglycerol phosphate) (EC 4.2.1.20), encoded by trpA [WP_069799145_1].
- H2O + L-Tryptophan <=> Indole + Ammonium + Pyruvate in the cytosol. Tryptophanase (L-tryptophan) (EC 4.1.99.1), encoded by tnaA [WP_069800477_1].
- Indole + L-Serine => H2O + L-Tryptophan in the cytosol. Tryptophan synthase (indole) (EC 4.2.1.20), encoded by trpB [WP_069799149_1].
- C'-(3-Indolyl)-glycerol 3-phosphate => Glyceraldehyde 3-phosphate + Indole in the cytosol. Tryptophan synthase (indoleglycerol phosphate) (EC 4.2.1.20), encoded by trpA [WP_069799145_1].
- 2-Oxoglutarate + L-Phenylalanine <=> L-Glutamate + Phenylpyruvate in the cytosol. Phenylalanine transaminase (EC 2.6.1.9), encoded by EB819_RS03540 [WP_069796885_1] or EB819_RS03045 [WP_069797271_1] or EB819_RS05095 [WP_069799048_1].
- 2-Oxoglutarate + L-Tyrosine <=> 3-(4-Hydroxyphenyl)pyruvate + L-Glutamate in the cytosol. Tyrosine transaminase (EC 2.6.1.1, 2.6.1.5, 2.6.1.57), encoded by EB819_RS03540 [WP_069796885_1] or EB819_RS05095 [WP_069799048_1].
- CoA + Phenylpyruvate + Ferredoxin (oxidized form 4:2) <=> CO2 + H+ + Phenylacetyl-CoA + Ferredoxin (reduced form 4:2) in the cytosol. Indolepyruvate ferredoxin oxidoreductase (phenylpyvurate), no gene assigned.
- Chorismate => Prephenate in the cytosol. Chorismate mutase (EC 5.4.99.5), encoded by EB819_RS04455 [WP_069798398_1].
- NAD+ + Prephenate => 3-(4-Hydroxyphenyl)pyruvate + CO2 + NADH in the cytosol. Prephenate dehydrogenase (EC 1.3.1.12), encoded by EB819_RS07145 [WP_069796971_1].
- H+ + Prephenate => CO2 + H2O + Phenylpyruvate in the cytosol. Prephenate dehydratase (EC 4.2.1.91), encoded by WP_069796565.1.

Genes: trpD, EB819_RS05725, EB819_RS10575, EB819_RS05730, EB819_RS04455, aroC, aroB, aroQ, EB819_RS05745, trpC, EB819_RS03540, EB819_RS03045, EB819_RS05095, EB819_RS07145, WP_069796565.1, EB819_RS00055, EB819_RS01595, EB819_RS02120, tnaA, trpA, trpB